45254.7 (emmamglass/ProbioticsAndWomensHealth): Metabolism of xenobiotics by cytochrome P450
Organism: Indolivaga capnocytophagoides
20 reactions and 5 genes.
The model file names no subsystems; reactions are grouped by the subsystem or pathway that their identifiers have in BiGG, VMH, KEGG or MetaCyc, so a group may be only a fragment of its pathway.
The model names genes by KEGG entries, such as bca:BCE_3521. These are probably homologs, not this organism's own genes.

- Chloral hydrate + NADH + H+ <=> Trichloroethanol + H2O + NAD in the cytosol. Trichloroethanol:NAD+ oxidoreductase (EC 1.1.1.1), encoded by bca:BCE_3521 or apak:AP3564_02700 or mdx:BTO20_12475 or ret:RHE_CH00460.
- 2,3-Epoxyaflatoxin B1 + GSH <=> Aflatoxin B1exo-8,9-epoxide-GSH in the cytosol. glutathione-S-transferase (EC 2.5.1.18), encoded by hsi:BOX17_13615.
- 2,2-Dichlorooxirane + GSH <=> 2-(S-Glutathionyl)acetyl chloride + H+ + Cl- in the cytosol. 1,1-Dichloroethylene-Epoxide:Glutathione S-(Chloroepoxyethyl)Transferase [2-(S-Glutathionyl)Acetyl-Chloride-Forming] (EC 2.5.1.18), encoded by hsi:BOX17_13615.
- TCE + GSH <=> DCVG + H+ + Cl- in the cytosol. Trichloroethene:Glutathione S-(1,2-Dichlorovinyl)Transferase (EC 2.5.1.18), encoded by hsi:BOX17_13615.
- GSH + 2-(S-Glutathionyl)acetyl chloride <=> 2-(S-Glutathionyl)acetyl glutathione + H+ + Cl- in the cytosol. 2-(S-Glutathionyl)Acetyl-Chloride:Glutathione 2-(S-Glutathionyl)Acetyltransferase (EC 2.5.1.18), encoded by hsi:BOX17_13615.
- Chloroacetyl chloride + GSH <=> S-(2-Chloroacetyl)glutathione + H+ + Cl- in the cytosol. Chloroacetyl-Chloride:Glutathione S-Chloroacetyltransferase (EC 2.5.1.18), encoded by hsi:BOX17_13615.
- 1-Nitronaphthalene-5,6-oxide + GSH <=> 1-Nitro-5-hydroxy-6-glutathionyl-5,6-dihydronaphthalene in the cytosol. 1-Nitro-5-Hydroxy-6-Glutathionyl-5,6-Dihydronaphthalene Glutathione-Lyase (Epoxide-Forming) (EC 2.5.1.18), encoded by hsi:BOX17_13615.
- 1-Nitronaphthalene-7,8-oxide + GSH <=> 1-Nitro-7-hydroxy-8-glutathionyl-7,8-dihydronaphthalene in the cytosol. 1-Nitro-7-Hydroxy-8-Glutathionyl-7,8-Dihydronaphthalene Glutathione-Lyase (Epoxide-Forming) (EC 2.5.1.18), encoded by hsi:BOX17_13615.
- Bromobenzene-2,3-oxide + GSH <=> 2,3-Dihydro-2-S-glutathionyl-3-hydroxy bromobenzene in the cytosol. 2,3-Dihydro-2-S-Glutathionyl-3-Hydroxy Bromobenzene Glutathione-Lyase (Epoxide-Forming) (EC 2.5.1.18), encoded by hsi:BOX17_13615.
- Benzo[a]pyrene-cis-7,8-dihydrodiol + GSH <=> 7,8-Dihydro-7-hydroxy-8-S-glutathionyl-benzo[a]pyrene + H2O in the cytosol. 7,8-dihydro-7-hydroxy-8-S-glutathionyl-benzo[a]pyrene hydrolase (EC 2.5.1.18), encoded by hsi:BOX17_13615.
- (1S,2R)-Naphthalene epoxide + GSH <=> (1S)-Hydroxy-(2S)-glutathionyl-1,2-dihydronaphthalene in the cytosol. (1S)-Hydroxy-(2S)-Glutathionyl-1,2-Dihydronaphthalene Glutathione-Lyase (Epoxide-Forming) (EC 2.5.1.18), encoded by hsi:BOX17_13615.
- 2,2-Dichloroacetaldehyde + GSH <=> S-(2,2-Dichloro-1-hydroxy)ethyl glutathione in the cytosol. S-(2,2-Dichloro-1-Hydroxy)Ethyl-Glutathione 2,2-Dichloroacetaldehyde-Lyase (Glutathione-Forming) (EC 2.5.1.18), encoded by hsi:BOX17_13615.
- Benzo[a]pyrene-4,5-oxide + GSH <=> 4,5-Dihydro-4-hydroxy-5-S-glutathionyl-benzo[a]pyrene in the cytosol. 4,5-Dihydro-4-Hydroxy-5-S-Glutathionyl-Benzo[A]Pyrene Glutathione-Lyase (Epoxide-Forming) (EC 2.5.1.18), encoded by hsi:BOX17_13615.
- 2-Bromoacetaldehyde + GSH <=> HBr + S-(Formylmethyl)glutathione + H+ in the cytosol. 2-Bromoacetaldehyde:Glutathione S-(Formylmethyl)Transferase (EC 2.5.1.18), encoded by hsi:BOX17_13615.
- 1,2-Dibromoethane + GSH <=> Glutathione episulfonium ion + H+ + 2 HBr in the cytosol. 1,2-Dibromoethane:Glutathione Ethylenetransferase (EC 2.5.1.18), encoded by hsi:BOX17_13615.
- GSH + (1S,2R)-Naphthalene epoxide <=> (1R)-Glutathionyl-(2R)-hydroxy-1,2-dihydronaphthalene in the cytosol. (1R)-Glutathionyl-(2R)-Hydroxy-1,2-Dihydronaphthalene Glutathione-Lyase (Epoxide-Forming) (EC 2.5.1.18), encoded by hsi:BOX17_13615.
- Bromobenzene-3,4-oxide + GSH <=> 3,4-Dihydro-3-hydroxy-4-S-glutathionyl bromobenzene in the cytosol. 3,4-Dihydro-3-Hydroxy-4-S-Glutathionyl Bromobenzene Glutathione-Lyase (Epoxide-Forming) (EC 2.5.1.18), encoded by hsi:BOX17_13615.
- GSH + 1-Nitronaphthalene-5,6-oxide <=> 1-Nitro-5-glutathionyl-6-hydroxy-5,6-dihydronaphthalene in the cytosol. 1-Nitro-5-Glutathionyl-6-Hydroxy-5,6-Dihydronaphthalene Glutathione-Lyase (Epoxide-Forming) (EC 2.5.1.18), encoded by hsi:BOX17_13615.
- (1R,2S)-Naphthalene epoxide + GSH <=> (1R)-Hydroxy-(2R)-glutathionyl-1,2-dihydronaphthalene in the cytosol. (1R)-Hydroxy-(2R)-Glutathionyl-1,2-Dihydronaphthalene Glutathione-Lyase (Epoxide-Forming) (EC 2.5.1.18), encoded by hsi:BOX17_13615.
- GSH + 1-Nitronaphthalene-7,8-oxide <=> 1-Nitro-7-glutathionyl-8-hydroxy-7,8-dihydronaphthalene in the cytosol. 1-Nitro-7-Glutathionyl-8-Hydroxy-7,8-Dihydronaphthalene Glutathione-Lyase (Epoxide-Forming) (EC 2.5.1.18), encoded by hsi:BOX17_13615.